One subsystem of Path2Models BMID000000140668, a genome-scale metabolic model of Arthrobacter aurescens (strain TC1): 3 reactions and 8 genes.
The model assigns no subsystems; reactions are grouped by the KEGG pathway of their KEGG reaction, so a group may be only a fragment of its pathway. Arrows are two-way because the pipeline did not curate directions.

- H(+) + beta-D-glucose 6-phosphate(2-) + ADP ⇌ ATP + D-glucopyranose in the intracellular. ATP:D-glucose 6-phosphotransferase (EC 2.7.1.1, 2.7.1.2), encoded by AAur_0824 or AAur_1467 or AAur_1688.
- 2 H(+) + flavin mononucleotide + NADPH ⇌ FMNH2 + NADP(+) in the intracellular. FMNH2:NADP+ oxidoreductase (EC 1.5.1.-, 1.5.1.29, 1.5.1.38, 1.5.1.39), encoded by AAur_4144 or MetaCyc_GI59_3879_MONOMER or MetaCyc_GI59_4019_MONOMER or MetaCyc_GI59_4143_MONOMER.
- 2 H(+) + NADH(2-) + flavin mononucleotide ⇌ FMNH2 + NAD(+) in the intracellular. FMNH2:NAD+ oxidoreductase (EC 1.5.1.-, 1.5.1.29, 1.5.1.39, 1.5.1.41, 1.5.1.42), encoded by AAur_4144 or MetaCyc_GI59_616_MONOMER.

Genes: AAur_0824, AAur_1467, AAur_1688, AAur_4144, MetaCyc_GI59_3879_MONOMER, MetaCyc_GI59_4019_MONOMER, MetaCyc_GI59_4143_MONOMER, MetaCyc_GI59_616_MONOMER

Subsystem: Butirosin and neomycin biosynthesis